One subsystem of The Consensus Genome-Scale Metabolic Model of Yeast (cltorrealba/DC_dFBA_Zenteno), a genome-scale metabolic model of Saccharomyces cerevisiae S288C: 30 reactions.

1. phosphatidate (1-16:0, 2-16:1) transport, ER membrane-mitochondrial membrane
   phosphatidate (1-16:0, 2-16:1) [endoplasmic reticulum membrane] <-> phosphatidate (1-16:0, 2-16:1) [mitochondrial membrane]

2. phosphatidate (1-16:1, 2-16:1) transport, ER membrane-mitochondrial membrane
   phosphatidate (1-16:1, 2-16:1) [endoplasmic reticulum membrane] <-> phosphatidate (1-16:1, 2-16:1) [mitochondrial membrane]

3. phosphatidate (1-18:0, 2-16:1) transport, ER membrane-mitochondrial membrane
   phosphatidate (1-18:0, 2-16:1) [endoplasmic reticulum membrane] <-> phosphatidate (1-18:0, 2-16:1) [mitochondrial membrane]

4. phosphatidate (1-18:1, 2-16:1) transport, ER membrane-mitochondrial membrane
   phosphatidate (1-18:1, 2-16:1) [endoplasmic reticulum membrane] <-> phosphatidate (1-18:1, 2-16:1) [mitochondrial membrane]

5. phosphatidate (1-16:0, 2-18:1) transport, ER membrane-mitochondrial membrane
   phosphatidate (1-16:0, 2-18:1) [endoplasmic reticulum membrane] <-> phosphatidate (1-16:0, 2-18:1) [mitochondrial membrane]

6. phosphatidate (1-16:1, 2-18:1) transport, ER membrane-mitochondrial membrane
   phosphatidate (1-16:1, 2-18:1) [endoplasmic reticulum membrane] <-> phosphatidate (1-16:1, 2-18:1) [mitochondrial membrane]

7. phosphatidyl-L-serine (1-16:0, 2-16:1) transport, ER membrane-mitochondrial membrane
   phosphatidyl-L-serine (1-16:0, 2-16:1) [endoplasmic reticulum membrane] <-> phosphatidyl-L-serine (1-16:0, 2-16:1) [mitochondrial membrane]

8. phosphatidyl-L-serine (1-16:1, 2-16:1) transport, ER membrane-mitochondrial membrane
   phosphatidyl-L-serine (1-16:1, 2-16:1) [endoplasmic reticulum membrane] <-> phosphatidyl-L-serine (1-16:1, 2-16:1) [mitochondrial membrane]

9. phosphatidyl-L-serine (1-18:0, 2-16:1) transport, ER membrane-mitochondrial membrane
   phosphatidyl-L-serine (1-18:0, 2-16:1) [endoplasmic reticulum membrane] <-> phosphatidyl-L-serine (1-18:0, 2-16:1) [mitochondrial membrane]

10. phosphatidyl-L-serine (1-18:1, 2-16:1) transport, ER membrane-mitochondrial membrane
   phosphatidyl-L-serine (1-18:1, 2-16:1) [endoplasmic reticulum membrane] <-> phosphatidyl-L-serine (1-18:1, 2-16:1) [mitochondrial membrane]

11. phosphatidyl-L-serine (1-16:0, 2-18:1) transport, ER membrane-mitochondrial membrane
   phosphatidyl-L-serine (1-16:0, 2-18:1) [endoplasmic reticulum membrane] <-> phosphatidyl-L-serine (1-16:0, 2-18:1) [mitochondrial membrane]

12. phosphatidyl-L-serine (1-16:1, 2-18:1) transport, ER membrane-mitochondrial membrane
   phosphatidyl-L-serine (1-16:1, 2-18:1) [endoplasmic reticulum membrane] <-> phosphatidyl-L-serine (1-16:1, 2-18:1) [mitochondrial membrane]

13. phosphatidyl-L-serine (1-18:0, 2-18:1) transport, ER membrane-mitochondrial membrane
   phosphatidyl-L-serine (1-18:0, 2-18:1) [endoplasmic reticulum membrane] <-> phosphatidyl-L-serine (1-18:0, 2-18:1) [mitochondrial membrane]

14. phosphatidyl-L-serine (1-18:1, 2-18:1) transport, ER membrane-mitochondrial membrane
   phosphatidyl-L-serine (1-18:1, 2-18:1) [endoplasmic reticulum membrane] <-> phosphatidyl-L-serine (1-18:1, 2-18:1) [mitochondrial membrane]

15. phosphatidylethanolamine (1-16:0, 2-16:1) transport, mitochondrial membrane-ER membrane
   phosphatidylethanolamine (1-16:0, 2-16:1) [mitochondrial membrane] <-> phosphatidylethanolamine (1-16:0, 2-16:1) [endoplasmic reticulum membrane]

16. phosphatidylethanolamine (1-16:1, 2-16:1) transport, mitochondrial membrane-ER membrane
   phosphatidylethanolamine (1-16:1, 2-16:1) [mitochondrial membrane] <-> phosphatidylethanolamine (1-16:1, 2-16:1) [endoplasmic reticulum membrane]

17. phosphatidylethanolamine (1-18:0, 2-16:1) transport, mitochondrial membrane-ER membrane
   phosphatidylethanolamine (1-18:0, 2-16:1) [mitochondrial membrane] <-> phosphatidylethanolamine (1-18:0, 2-16:1) [endoplasmic reticulum membrane]

18. phosphatidylethanolamine (1-18:1, 2-16:1) transport, mitochondrial membrane-ER membrane
   phosphatidylethanolamine (1-18:1, 2-16:1) [mitochondrial membrane] <-> phosphatidylethanolamine (1-18:1, 2-16:1) [endoplasmic reticulum membrane]

19. phosphatidylethanolamine (1-16:0, 2-18:1) transport, mitochondrial membrane-ER membrane
   phosphatidylethanolamine (1-16:0, 2-18:1) [mitochondrial membrane] <-> phosphatidylethanolamine (1-16:0, 2-18:1) [endoplasmic reticulum membrane]

20. phosphatidylethanolamine (1-16:1, 2-18:1) transport, mitochondrial membrane-ER membrane
   phosphatidylethanolamine (1-16:1, 2-18:1) [mitochondrial membrane] <-> phosphatidylethanolamine (1-16:1, 2-18:1) [endoplasmic reticulum membrane]

21. phosphatidylethanolamine (1-18:0, 2-18:1) transport, mitochondrial membrane-ER membrane
   phosphatidylethanolamine (1-18:0, 2-18:1) [mitochondrial membrane] <-> phosphatidylethanolamine (1-18:0, 2-18:1) [endoplasmic reticulum membrane]

22. phosphatidylethanolamine (1-18:1, 2-18:1) transport, mitochondrial membrane-ER membrane
   phosphatidylethanolamine (1-18:1, 2-18:1) [mitochondrial membrane] <-> phosphatidylethanolamine (1-18:1, 2-18:1) [endoplasmic reticulum membrane]

23. phosphatidylcholine (1-16:0, 2-16:1) transport, ER membrane-mitochondrial membrane
   phosphatidylcholine (1-16:0, 2-16:1) [endoplasmic reticulum membrane] <-> phosphatidylcholine (1-16:0, 2-16:1) [mitochondrial membrane]

24. phosphatidylcholine (1-16:1, 2-16:1) transport, ER membrane-mitochondrial membrane
   phosphatidylcholine (1-16:1, 2-16:1) [endoplasmic reticulum membrane] <-> phosphatidylcholine (1-16:1, 2-16:1) [mitochondrial membrane]

25. phosphatidylcholine (1-18:0, 2-16:1) transport, ER membrane-mitochondrial membrane
   phosphatidylcholine (1-18:0, 2-16:1) [endoplasmic reticulum membrane] <-> phosphatidylcholine (1-18:0, 2-16:1) [mitochondrial membrane]

26. phosphatidylcholine (1-18:1, 2-16:1) transport, ER membrane-mitochondrial membrane
   phosphatidylcholine (1-18:1, 2-16:1) [endoplasmic reticulum membrane] <-> phosphatidylcholine (1-18:1, 2-16:1) [mitochondrial membrane]

27. phosphatidylcholine (1-16:0, 2-18:1) transport, ER membrane-mitochondrial membrane
   phosphatidylcholine (1-16:0, 2-18:1) [endoplasmic reticulum membrane] <-> phosphatidylcholine (1-16:0, 2-18:1) [mitochondrial membrane]

28. phosphatidylcholine (1-16:1, 2-18:1) transport, ER membrane-mitochondrial membrane
   phosphatidylcholine (1-16:1, 2-18:1) [endoplasmic reticulum membrane] <-> phosphatidylcholine (1-16:1, 2-18:1) [mitochondrial membrane]

29. phosphatidylcholine (1-18:0, 2-18:1) transport, ER membrane-mitochondrial membrane
   phosphatidylcholine (1-18:0, 2-18:1) [endoplasmic reticulum membrane] <-> phosphatidylcholine (1-18:0, 2-18:1) [mitochondrial membrane]

30. phosphatidylcholine (1-18:1, 2-18:1) transport, ER membrane-mitochondrial membrane
   phosphatidylcholine (1-18:1, 2-18:1) [endoplasmic reticulum membrane] <-> phosphatidylcholine (1-18:1, 2-18:1) [mitochondrial membrane]

Subsystem: Transport [erm, mm]